Pyruvate metabolism in Yersinia ruckeri
Subsystem of KBase model GCF_000964565.1, a genome-scale metabolic model of Yersinia ruckeri. It holds 13 reactions and 16 genes.
The model file names no subsystems; reactions are grouped by the subsystem or pathway that their identifiers have in BiGG, VMH, KEGG or MetaCyc, so a group may be only a fragment of its pathway.

1. (S)-Lactate:ferricytochrome-c 2-oxidoreductase, EC 1.1.2.3
   2 Cytochrome c3+ + L-Lactate <-> Pyruvate + 2 H+ + 2 Cytochrome c2+  (cytosol)
   Genes: UGYR_RS06390

2. (R)-Lactate:ferricytochrome-c 2-oxidoreductase, EC 1.1.2.4
   2 Cytochrome c3+ + D-Lactate <-> Pyruvate + 2 H+ + 2 Cytochrome c2+  (cytosol)
   Genes: UGYR_RS15825 and UGYR_RS01990

3. ATP:pyruvate,water phosphotransferase, EC 2.7.9.2
   H2O + ATP + Pyruvate -> Phosphate + AMP + Phosphoenolpyruvate + 3 H+  (cytosol)
   Genes: UGYR_RS02375

4. phosphate:oxaloacetate carboxy-lyase (adding phosphate;phosphoenolpyruvate-forming), EC 4.1.1.31
   Phosphate + Oxaloacetate + H+ <-> H2O + CO2 + Phosphoenolpyruvate  (cytosol)
   Genes: UGYR_RS09650

5. (R)-Lactate:NAD+ oxidoreductase, EC 1.1.1.28
   NAD + D-Lactate <-> NADH + Pyruvate + H+  (cytosol)
   Genes: UGYR_RS15825 and UGYR_RS01990

6. Acetyl-CoA:formate C-acetyltransferase, EC 2.3.1.54
   Acetyl-CoA + Formate <-> CoA + Pyruvate  (cytosol)
   Genes: (UGYR_RS16465 and UGYR_RS06150 and UGYR_RS07390) or UGYR_RS16460

7. Acetyl phosphate phosphohydrolase, EC 3.6.1.7
   H2O + Acetylphosphate -> Phosphate + Acetate + H+  (cytosol)
   Genes: UGYR_RS00125

8. (R)-S-Lactoylglutathione hydrolase, EC 3.1.2.6
   H2O + (R)-S-Lactoylglutathione -> GSH + H+ + D-Lactate  (cytosol)
   Genes: UGYR_RS14120

9. (R)-S-Lactoylglutathione methylglyoxal-lyase (isomerizing), EC 4.4.1.5
   (R)-S-Lactoylglutathione <-> GSH + 2-Oxopropanal  (cytosol)
   Genes: UGYR_RS02240

10. acetyl-CoA:glyoxylate C-acetyltransferase (thioester-hydrolysing, carboxymethyl-forming), EC 2.3.3.9, 4.1.3.2
   H2O + Acetyl-CoA + Glyoxalate -> CoA + H+ + L-Malate  (cytosol)
   Genes: UGYR_RS08655

11. (S)-Malate:(acceptor) oxidoreductase, EC 1.1.5.4
   FAD + H+ + L-Malate <-> Oxaloacetate + FADH2  (cytosol)
   Genes: UGYR_RS06395

12. (S)-malate:NAD+ oxidoreductase (decarboxylating), EC 1.1.1.38, 1.1.1.39
   NAD + L-Malate -> NADH + CO2 + Pyruvate  (cytosol)
   Genes: UGYR_RS16065

13. (S)-Malate:NADP+ oxidoreductase(oxaloacetate-decarboxylating), EC 1.1.1.40
   NADP + L-Malate -> NADPH + CO2 + Pyruvate  (cytosol)
   Genes: UGYR_RS05420

Genes: UGYR_RS06395, UGYR_RS15825, UGYR_RS01990, UGYR_RS02375, UGYR_RS09650, UGYR_RS06390, UGYR_RS16065, UGYR_RS00125, UGYR_RS05420, UGYR_RS14120, UGYR_RS16465, UGYR_RS06150, UGYR_RS07390, UGYR_RS16460, UGYR_RS08655, UGYR_RS02240